A KEGG organism pathway
Organism: Escherichia coli DH1 (Prokaryotes > Bacteria > Enterobacteria > Escherichia)
The steps and any description are KEGG's general ones. This genome's genes are matched to them by orthology.

Reactions:
* Trinitrotoluene => 4-Hydroxylamino-2,6-dinitrotoluene. Trinitrotoluene + 2 NADPH + 2 H+ <=> 4-Hydroxylamino-2,6-dinitrotoluene + 2 NADP+ + H2O (R08014, EC 1.-.-.-). Catalysed by nitroreductase: EcDH1_2791; nitroreductase / dihydropteridine reductase: EcDH1_3051; N-ethylmaleimide reductase: EcDH1_1990.
* 2,4-Diamino-6-nitrotoluene <=> 2,4-Diamino-6-hydroxylaminotoluene (R08034, EC 1.12.99.6). Catalysed by hydrogenase large subunit: EcDH1_2671, EcDH1_0702; hydrogenase small subunit: EcDH1_2672, EcDH1_0699.
* Trinitrotoluene => 4-Hydroxylamino-2,6-dinitrotoluene. Trinitrotoluene + 2 NADH + 2 H+ <=> 4-Hydroxylamino-2,6-dinitrotoluene + 2 NAD+ + H2O (R08017, EC 1.-.-.-). Catalysed by nitroreductase: EcDH1_2791; nitroreductase / dihydropteridine reductase: EcDH1_3051; N-ethylmaleimide reductase: EcDH1_1990.
* Trinitrotoluene => 2-Hydroxylamino-4,6-dinitrotoluene. Trinitrotoluene + 2 NADH + 2 H+ <=> 2-Hydroxylamino-4,6-dinitrotoluene + 2 NAD+ + H2O (R08042, EC 1.-.-.-). Catalysed by nitroreductase: EcDH1_2791; nitroreductase / dihydropteridine reductase: EcDH1_3051; N-ethylmaleimide reductase: EcDH1_1990.

This pathway is Nitrotoluene degradation - Escherichia coli DH1.
KEGG pathway edh00633
Class: Metabolism > Xenobiotics biodegradation and metabolism
